A KEGG organism pathway
Organism: Zygotorulaspora mrakii (Eukaryotes > Fungi > Ascomycetes > Saccharomycetes)
Genes are placed on KEGG's reference pathway by orthology. The organism may not use every step.
Only part of this genome's gene assignments is listed here. (part 3 of 8)

Reaction sequence 22
3. Enzyme N6-(dihydrolipoyl)lysine <=> Enzyme N6-(lipoyl)lysine. Enzyme N6-(dihydrolipoyl)lysine + NAD+ <=> Enzyme N6-(lipoyl)lysine + NADH + H+ (R07618, EC 1.8.1.4). Catalysed by dihydrolipoyl dehydrogenase: HG535_0H02190.
4. Succinyl-CoA <=> Succinate. GTP + Succinate + CoA <=> GDP + Orthophosphate + Succinyl-CoA (R00432, EC 6.2.1.4). Catalysed by succinyl-CoA synthetase alpha subunit: HG535_0D04430; succinyl-CoA synthetase beta subunit: HG535_0E01010. Alternatively: ITP + Succinate + CoA <=> IDP + Orthophosphate + Succinyl-CoA (R00727, EC 6.2.1.4). Catalysed by succinyl-CoA synthetase alpha subunit: HG535_0D04430; succinyl-CoA synthetase beta subunit: HG535_0E01010.
5. Succinate <=> Fumarate. Quinone + Succinate <=> Hydroquinone + Fumarate (R02164, EC 1.3.5.1). Catalysed by succinate dehydrogenase (ubiquinone) flavoprotein subunit: HG535_0A04880; succinate dehydrogenase (ubiquinone) iron-sulfur subunit: HG535_0H03800; succinate dehydrogenase (ubiquinone) membrane anchor subunit: HG535_0F04220.
6. Fumarate <=> (S)-Malate. (S)-Malate <=> Fumarate + H2O (R01082, EC 4.2.1.2). Catalysed by fumarate hydratase, class II: HG535_0G03030.
7. (S)-Malate <=> Oxaloacetate. (S)-Malate + NAD+ <=> Oxaloacetate + NADH + H+ (R00342, EC 1.1.1.37). Catalysed by malate dehydrogenase: HG535_0D00930, HG535_0F02150, HG535_0H00450.

Reaction sequence 23
1. Acetyl-CoA + Oxaloacetate <=> Citrate. Reaction R00351 (HG535_0B04110), as in step 1 of reaction sequence 13.
2. Citrate <=> cis-Aconitate. Reaction R01325 (HG535_0E05780), as in step 2 of reaction sequence 13.
3. cis-Aconitate <=> Isocitrate. Reaction R01900 (HG535_0E05780), as in step 2 of reaction sequence 13.
4. Isocitrate <=> Glyoxylate. Isocitrate <=> Succinate + Glyoxylate (R00479, EC 4.1.3.1). Catalysed by isocitrate/methylisocitrate lyase: HG535_0F03800.
5. Acetyl-CoA + Glyoxylate <=> (S)-Malate. (S)-Malate + CoA <=> Acetyl-CoA + H2O + Glyoxylate (R00472, EC 2.3.3.9). Catalysed by malate synthase: HG535_0A02710.
6. (S)-Malate <=> Oxaloacetate. Reaction R00342 (HG535_0D00930, HG535_0F02150, HG535_0H00450), as in step 7 of reaction sequence 22.

Reaction sequence 24
1. UDP <=> dUDP. Reaction R02018 (HG535_0A03810, HG535_0F03890, HG535_0C05240), as in step 7 of reaction sequence 11.
2. dUDP <=> dUTP. Reaction R02331 (HG535_0C01190), as in step 8 of reaction sequence 11.
3. dUTP <=> dUMP. dUTP + H2O <=> dUMP + Diphosphate (R02100, EC 3.6.1.23). Catalysed by dUTP diphosphatase: HG535_0F03030.
4. dUMP <=> dTMP. dUMP + 5,10-Methylenetetrahydrofolate <=> Dihydrofolate + dTMP (R02101, EC 2.1.1.45). Catalysed by thymidylate synthase: HG535_0F05770.
5. dTMP <=> dTDP. ATP + dTMP <=> ADP + dTDP (R02094, EC 2.7.4.9). Catalysed by dTMP kinase: HG535_0G05260.
6. dTDP <=> dTTP. ATP + dTDP <=> ADP + dTTP (R02093, EC 2.7.4.6). Catalysed by nucleoside-diphosphate kinase: HG535_0C01190.

Reaction sequence 25 (genes listed for only part of it)
1. Glycine + NAD+ <=> ADP-5-ethyl-4-methylthiazole-2-carboxylate. NAD+ + Glycine + [Protein]-L-cysteine <=> ADP-5-ethyl-4-methylthiazole-2-carboxylate + Nicotinamide + [Protein]-dehydroalanine + 3 H2O (R10685, EC 2.4.2.60). Catalysed by cysteine-dependent adenosine diphosphate thiazole synthase: HG535_0B00510.
2. ADP-5-ethyl-4-methylthiazole-2-carboxylate <=> 2-(2-Carboxy-4-methylthiazol-5-yl)ethyl phosphate. Reaction R10711.
3. New starting compound: Pyridoxal phosphate <=> 4-Amino-2-methyl-5-(phosphooxymethyl)pyrimidine. Pyridoxal phosphate + L-Histidine <=> 4-Amino-2-methyl-5-(phosphooxymethyl)pyrimidine (R10686). Catalysed by pyrimidine precursor biosynthesis enzyme: HG535_0A05070.
4. 4-Amino-2-methyl-5-(phosphooxymethyl)pyrimidine <=> 4-Amino-5-hydroxymethyl-2-methylpyrimidine diphosphate. ATP + 4-Amino-2-methyl-5-(phosphooxymethyl)pyrimidine <=> ADP + 4-Amino-5-hydroxymethyl-2-methylpyrimidine diphosphate (R04509, EC 2.7.4.7). Catalysed by hydroxymethylpyrimidine/phosphomethylpyrimidine kinase / thiaminase: HG535_0C02640.
5. 4-Amino-5-hydroxymethyl-2-methylpyrimidine diphosphate + 2-(2-Carboxy-4-methylthiazol-5-yl)ethyl phosphate <=> Thiamin monophosphate. 4-Amino-5-hydroxymethyl-2-methylpyrimidine diphosphate + 2-(2-Carboxy-4-methylthiazol-5-yl)ethyl phosphate <=> Thiamin monophosphate + Diphosphate + CO2 (R10712, EC 2.5.1.3). Catalysed by thiamine-phosphate diphosphorylase / hydroxyethylthiazole kinase: HG535_0B01000.
6. Thiamin monophosphate <=> Thiamine. Thiamin monophosphate + H2O <=> Thiamine + Orthophosphate (R02135, EC 3.1.3.1, 3.1.3.100, 3.1.3.2). Catalysed by alkaline phosphatase: HG535_0C01340; acid phosphatase: HG535_0F06200, HG535_0F06220, HG535_0H03670; low molecular weight phosphotyrosine protein phosphatase: HG535_0A02130; thiamine phosphate phosphatase / amino-HMP aminohydrolase: HG535_0B04010.
7. Thiamine <=> Thiamin diphosphate. ATP + Thiamine <=> AMP + Thiamin diphosphate (R00619, EC 2.7.6.2). Catalysed by thiamine pyrophosphokinase: HG535_0D04440.

Reaction sequence 26
1. L-Glutamate <=> N-Acetyl-L-glutamate. Acetyl-CoA + L-Glutamate <=> CoA + N-Acetyl-L-glutamate (R00259, EC 2.3.1.1). Catalysed by amino-acid N-acetyltransferase: HG535_0H01340; glutamate N-acetyltransferase / amino-acid N-acetyltransferase: HG535_0C00980.
2. N-Acetyl-L-glutamate <=> N-Acetyl-L-glutamate 5-phosphate. ATP + N-Acetyl-L-glutamate <=> ADP + N-Acetyl-L-glutamate 5-phosphate (R02649, EC 2.7.2.8). Catalysed by N-acetyl-gamma-glutamyl-phosphate reductase / acetylglutamate kinase: HG535_0F03840.
3. N-Acetyl-L-glutamate 5-phosphate <=> N-Acetyl-L-glutamate 5-semialdehyde. N-Acetyl-L-glutamate 5-semialdehyde + Orthophosphate + NADP+ <=> N-Acetyl-L-glutamate 5-phosphate + NADPH + H+ (R03443, EC 1.2.1.38). Catalysed by N-acetyl-gamma-glutamyl-phosphate reductase / acetylglutamate kinase: HG535_0F03840.
4. N-Acetyl-L-glutamate 5-semialdehyde <=> N-Acetylornithine. N-Acetylornithine + 2-Oxoglutarate <=> N-Acetyl-L-glutamate 5-semialdehyde + L-Glutamate (R02283, EC 2.6.1.11). Catalysed by acetylornithine aminotransferase: HG535_0F01880.
5. N-Acetylornithine <=> L-Ornithine. N-Acetylornithine + L-Glutamate <=> L-Ornithine + N-Acetyl-L-glutamate (R02282, EC 2.3.1.35). Catalysed by glutamate N-acetyltransferase / amino-acid N-acetyltransferase: HG535_0C00980.

Reaction sequence 27
1. IMP <=> Xanthosine 5'-phosphate. IMP + NAD+ + H2O <=> Xanthosine 5'-phosphate + NADH + H+ (R01130, EC 1.1.1.205). Catalysed by IMP dehydrogenase: HG535_0E01980.
2. Xanthosine 5'-phosphate <=> GMP. ATP + Xanthosine 5'-phosphate + Ammonia <=> AMP + Diphosphate + GMP (R01230, EC 6.3.5.2). Catalysed by GMP synthase (glutamine-hydrolysing): HG535_0B01840. Alternatively: ATP + Xanthosine 5'-phosphate + L-Glutamine + H2O <=> AMP + Diphosphate + GMP + L-Glutamate (R01231, EC 6.3.5.2). Catalysed by GMP synthase (glutamine-hydrolysing): HG535_0B01840.
3. GMP <=> GDP. ATP + GMP <=> ADP + GDP (R00332, EC 2.7.4.8). Catalysed by guanylate kinase: HG535_0D05390.
4. GDP <=> GTP. ATP + GDP <=> ADP + GTP (R00330, EC 2.7.4.6). Catalysed by nucleoside-diphosphate kinase: HG535_0C01190.

Reaction sequence 28
1. UMP <=> UDP. ATP + UMP <=> ADP + UDP (R00158, EC 2.7.4.14). Catalysed by UMP-CMP kinase: HG535_0H00190.
2. UDP <=> UTP. ATP + UDP <=> ADP + UTP (R00156, EC 2.7.4.6). Catalysed by nucleoside-diphosphate kinase: HG535_0C01190.
3. UTP <=> CTP. ATP + UTP + Ammonia <=> ADP + Orthophosphate + CTP (R00571, EC 6.3.4.2). Catalysed by CTP synthase: HG535_0B05010. Alternatively: ATP + UTP + L-Glutamine + H2O <=> ADP + Orthophosphate + CTP + L-Glutamate (R00573, EC 6.3.4.2). Catalysed by CTP synthase: HG535_0B05010.
4. CTP <=> CDP. ATP + CDP <=> ADP + CTP (R00570, EC 2.7.4.6). Catalysed by nucleoside-diphosphate kinase: HG535_0C01190.

Reaction sequence 29
1. Tetrahydrofolate <=> 5,10-Methylenetetrahydrofolate. 5,10-Methylenetetrahydrofolate + Glycine + H2O <=> Tetrahydrofolate + L-Serine (R00945, EC 2.1.2.1). Catalysed by glycine hydroxymethyltransferase: HG535_0C04760, HG535_0D05800.
2. 5,10-Methylenetetrahydrofolate <=> 5,10-Methenyltetrahydrofolate. 5,10-Methylenetetrahydrofolate + NADP+ <=> 5,10-Methenyltetrahydrofolate + NADPH (R01220, EC 1.5.1.5). Catalysed by methylenetetrahydrofolate dehydrogenase (NADP+) / methenyltetrahydrofolate cyclohydrolase / formyltetrahydrofolate synthetase: HG535_0A03250, HG535_0B00580. Alternatively: 5,10-Methylenetetrahydrofolate + NAD+ <=> 5,10-Methenyltetrahydrofolate + NADH (R01218, EC 1.5.1.15). Catalysed by methylenetetrahydrofolate dehydrogenase (NAD+): HG535_0F05720.
3. 5,10-Methenyltetrahydrofolate <=> 10-Formyltetrahydrofolate. 5,10-Methenyltetrahydrofolate + H2O <=> 10-Formyltetrahydrofolate + H+ (R01655, EC 3.5.4.9). Catalysed by methylenetetrahydrofolate dehydrogenase (NADP+) / methenyltetrahydrofolate cyclohydrolase / formyltetrahydrofolate synthetase: HG535_0A03250, HG535_0B00580.
4. 10-Formyltetrahydrofolate <=> Tetrahydrofolate. Tetrahydrofolate + Formate + ATP <=> ADP + Orthophosphate + 10-Formyltetrahydrofolate (R00943, EC 6.3.4.3). Catalysed by methylenetetrahydrofolate dehydrogenase (NADP+) / methenyltetrahydrofolate cyclohydrolase / formyltetrahydrofolate synthetase: HG535_0A03250, HG535_0B00580.

Reaction sequence 30
1. Pantothenate <=> D-4'-Phosphopantothenate. ATP + Pantothenate <=> ADP + D-4'-Phosphopantothenate (R03018, EC 2.7.1.33). Catalysed by type II pantothenate kinase: HG535_0A00360.
2. D-4'-Phosphopantothenate <=> (R)-4'-Phosphopantothenoyl-L-cysteine. ATP + D-4'-Phosphopantothenate + L-Cysteine <=> AMP + Diphosphate + (R)-4'-Phosphopantothenoyl-L-cysteine (R04230, EC 6.3.2.51). Catalysed by phosphopantothenate---cysteine ligase (ATP): HG535_0D01850.
3. (R)-4'-Phosphopantothenoyl-L-cysteine <=> Pantetheine 4'-phosphate. (R)-4'-Phosphopantothenoyl-L-cysteine <=> Pantetheine 4'-phosphate + CO2 (R03269, EC 4.1.1.36). Catalysed by phosphopantothenoylcysteine decarboxylase: HG535_0H00410.
4. Pantetheine 4'-phosphate <=> Dephospho-CoA. ATP + Pantetheine 4'-phosphate <=> Diphosphate + Dephospho-CoA (R03035, EC 2.7.7.3). Catalysed by pantetheine-phosphate adenylyltransferase: HG535_0E00390.
5. Dephospho-CoA <=> CoA. ATP + Dephospho-CoA <=> ADP + CoA (R00130, EC 2.7.1.24). Catalysed by dephospho-CoA kinase: HG535_0F04500.

Reaction sequence 31
1. (Glc)3 (GlcNAc)2 (Man)9 (Asn)1 <=> (Glc)2 (GlcNAc)2 (Man)9 (Asn)1. H2O + G00009 <=> beta-D-Glucose + G00171 (R05979, EC 3.2.1.106). Catalysed by mannosyl-oligosaccharide glucosidase: HG535_0E04140.
2. (Glc)2 (GlcNAc)2 (Man)9 (Asn)1 <=> (Glc)1 (GlcNAc)2 (Man)9 (Asn)1. H2O + G00171 <=> D-Glucose + G00010 (R05980, EC 3.2.1.207). Catalysed by mannosyl-oligosaccharide alpha-1,3-glucosidase: HG535_0B03220.
3. (Glc)1 (GlcNAc)2 (Man)9 (Asn)1 <=> (GlcNAc)2 (Man)9 (Asn)1. H2O + G00010 <=> D-Glucose + G00011 (R05981, EC 3.2.1.207). Catalysed by mannosyl-oligosaccharide alpha-1,3-glucosidase: HG535_0B03220.
4. (GlcNAc)2 (Man)9 (Asn)1 <=> (GlcNAc)2 (Man)8 (Asn)1. H2O + G00011 <=> D-Mannose + G10694 (R06722, EC 3.2.1.209). Catalysed by endoplasmic reticulum Man9GlcNAc2 1,2-alpha-mannosidase: HG535_0E01530.
5. (GlcNAc)2 (Man)8 (Asn)1 <=> (GlcNAc)2 (Man)5 (Asn)1. G10694 + 3 H2O <=> G00012 + 3 D-Mannose (R12479, EC 3.2.1.113). Catalysed by mannosyl-oligosaccharide alpha-1,2-mannosidase: HG535_0D05790.

Reaction sequence 32
1. 3-Methyl-2-oxobutanoic acid <=> 2-Dehydropantoate. 5,10-Methylenetetrahydrofolate + 3-Methyl-2-oxobutanoic acid + H2O <=> Tetrahydrofolate + 2-Dehydropantoate (R01226, EC 2.1.2.11). Catalysed by 3-methyl-2-oxobutanoate hydroxymethyltransferase: HG535_0H02820.
2. 2-Dehydropantoate <=> (R)-Pantoate. (R)-Pantoate + NADP+ <=> 2-Dehydropantoate + NADPH + H+ (R02472, EC 1.1.1.169). Catalysed by 2-dehydropantoate 2-reductase: HG535_0A04020.
3. New starting compound: Spermine <=> 3-Aminopropanal. Spermine + Oxygen + H2O <=> Spermidine + 3-Aminopropanal + Hydrogen peroxide (R09076, EC 1.5.3.17). Catalysed by polyamine oxidase: HG535_0G03510.
4. 3-Aminopropanal <=> beta-Alanine. 3-Aminopropanal + NAD+ + H2O <=> beta-Alanine + NADH + H+ (R00904, EC 1.2.1.3). Catalysed by aldehyde dehydrogenase (NAD+): HG535_0A07930, HG535_0A07940, HG535_0D01490, HG535_0D01500, HG535_0D03000, HG535_0E02130, HG535_0E03390.
5. (R)-Pantoate + beta-Alanine <=> Pantothenate. ATP + (R)-Pantoate + beta-Alanine <=> AMP + Diphosphate + Pantothenate (R02473, EC 6.3.2.1). Catalysed by pantoate--beta-alanine ligase: HG535_0F05970.

Reaction sequence 33
1. L-Glutamate <=> 4-Aminobutanoate. L-Glutamate <=> 4-Aminobutanoate + CO2 (R00261, EC 4.1.1.15). Catalysed by glutamate decarboxylase: HG535_0F00670.
2. 4-Aminobutanoate <=> Succinate semialdehyde. 4-Aminobutanoate + 2-Oxoglutarate <=> Succinate semialdehyde + L-Glutamate (R01648, EC 2.6.1.19). Catalysed by 4-aminobutyrate aminotransferase / (S)-3-amino-2-methylpropionate transaminase: HG535_0E03480.
3. Succinate semialdehyde <=> Succinate. Succinate semialdehyde + NAD+ + H2O <=> Succinate + NADH + H+ (R00713, EC 1.2.1.16). Catalysed by succinate-semialdehyde dehydrogenase / glutarate-semialdehyde dehydrogenase: HG535_0C02370. Alternatively: Succinate semialdehyde + NADP+ + H2O <=> Succinate + NADPH + H+ (R00714, EC 1.2.1.16, 1.2.1.79). Catalysed by succinate-semialdehyde dehydrogenase / glutarate-semialdehyde dehydrogenase: HG535_0C02370.

Reaction sequence 34
1. IMP <=> N6-(1,2-Dicarboxyethyl)-AMP. GTP + IMP + L-Aspartate <=> GDP + Orthophosphate + N6-(1,2-Dicarboxyethyl)-AMP (R01135, EC 6.3.4.4). Catalysed by adenylosuccinate synthase: HG535_0D00480.
2. N6-(1,2-Dicarboxyethyl)-AMP <=> AMP. N6-(1,2-Dicarboxyethyl)-AMP <=> Fumarate + AMP (R01083, EC 4.3.2.2). Catalysed by adenylosuccinate lyase: HG535_0F01800.
3. AMP => ADP. ATP + AMP <=> 2 ADP (R00127, EC 2.7.4.3). Catalysed by adenylate kinase: HG535_0F04870; adenylate kinase: HG535_0E05130. Alternatively: Nucleoside triphosphate + AMP <=> NDP + ADP (R00333, EC 2.7.4.10). Catalysed by nucleoside-triphosphate--adenylate kinase: HG535_0G04680.
4. ADP <=> ATP. ATP + NDP <=> ADP + Nucleoside triphosphate (R00331, EC 2.7.4.6). Catalysed by nucleoside-diphosphate kinase: HG535_0C01190.

Reaction sequence 35
1. Sulfate <=> Adenylyl sulfate. ATP + Sulfate <=> Diphosphate + Adenylyl sulfate (R00529, EC 2.7.7.4). Catalysed by sulfate adenylyltransferase: HG535_0B00370.
2. Adenylyl sulfate <=> 3'-Phosphoadenylyl sulfate. ATP + Adenylyl sulfate <=> ADP + 3'-Phosphoadenylyl sulfate (R00509, EC 2.7.1.25). Catalysed by adenylylsulfate kinase: HG535_0D03740.
3. 3'-Phosphoadenylyl sulfate <=> Sulfite. Thioredoxin + 3'-Phosphoadenylyl sulfate <=> Thioredoxin disulfide + Sulfite + Adenosine 3',5'-bisphosphate (R02021, EC 1.8.4.8). Catalysed by phosphoadenosine phosphosulfate reductase: HG535_0C06000.
4. Sulfite <=> Hydrogen sulfide. Hydrogen sulfide + 3 NADP+ + 3 H2O <=> Sulfite + 3 NADPH + 3 H+ (R00858, EC 1.8.1.2). Catalysed by sulfite reductase (NADPH) flavoprotein alpha-component: HG535_0F03150; sulfite reductase (NADPH) hemoprotein beta-component: HG535_0H04120.

Reaction sequence 36
1. Glycine + Lipoylprotein <=> [Protein]-S8-aminomethyldihydrolipoyllysine + CO2 (R03425, EC 1.4.4.2). Catalysed by glycine cleavage system P protein (glycine dehydrogenase): HG535_0A06770.
2. [Protein]-S8-aminomethyldihydrolipoyllysine + Tetrahydrofolate <=> Dihydrolipoylprotein + 5,10-Methylenetetrahydrofolate + Ammonia (R04125, EC 2.1.2.10). Catalysed by glycine cleavage system T protein (aminomethyltransferase): HG535_0C01920.
3. Dihydrolipoylprotein <=> Lipoylprotein. Dihydrolipoylprotein + NAD+ <=> Lipoylprotein + NADH + H+ (R03815, EC 1.8.1.4). Catalysed by dihydrolipoyl dehydrogenase: HG535_0H02190.
4. From the substrate of step 2: Glycine + Tetrahydrofolate <=> Ammonia + 5,10-Methylenetetrahydrofolate. Glycine + Tetrahydrofolate + NAD+ <=> 5,10-Methylenetetrahydrofolate + Ammonia + CO2 + NADH + H+ (R01221, EC 1.4.1.27). Catalysed by glycine cleavage system P protein (glycine dehydrogenase): HG535_0A06770; dihydrolipoyl dehydrogenase: HG535_0H02190; glycine cleavage system T protein (aminomethyltransferase): HG535_0C01920; glycine cleavage system H protein: HG535_0E02310.

Reaction sequence 37
1. D-Galactose <=> alpha-D-Galactose (R10619, EC 5.1.3.3). Catalysed by aldose 1-epimerase: HG535_0F02820, HG535_0E00190.
2. alpha-D-Galactose <=> alpha-D-Galactose 1-phosphate. ATP + alpha-D-Galactose <=> ADP + alpha-D-Galactose 1-phosphate (R01092, EC 2.7.1.6). Catalysed by galactokinase: HG535_0F02840.
3. alpha-D-Galactose 1-phosphate + UDP-glucose <=> UDP-alpha-D-galactose + D-Glucose 1-phosphate. UDP-glucose + alpha-D-Galactose 1-phosphate <=> D-Glucose 1-phosphate + UDP-alpha-D-galactose (R00955, EC 2.7.7.12). Catalysed by UDPglucose--hexose-1-phosphate uridylyltransferase: HG535_0F02850.
4. UDP-alpha-D-galactose <=> UDP-glucose. UDP-glucose <=> UDP-alpha-D-galactose (R00291, EC 5.1.3.2). Catalysed by UDP-glucose 4-epimerase: HG535_0F02820.

Reaction sequence 38
1. 3-Methyl-2-oxobutanoic acid + Acetyl-CoA <=> alpha-Isopropylmalate. alpha-Isopropylmalate + CoA <=> Acetyl-CoA + 3-Methyl-2-oxobutanoic acid + H2O (R01213, EC 2.3.3.13). Catalysed by 2-isopropylmalate synthase: HG535_0A02880.
2. alpha-Isopropylmalate => (2R,3S)-3-Isopropylmalate. alpha-Isopropylmalate <=> 2-Isopropylmaleate + H2O (R03968, EC 4.2.1.33). Catalysed by 3-isopropylmalate dehydratase: HG535_0E03970. Then: (2R,3S)-3-Isopropylmalate <=> 2-Isopropylmaleate + H2O (R04001, EC 4.2.1.33). Catalysed by 3-isopropylmalate dehydratase: HG535_0E03970.
3. (2R,3S)-3-Isopropylmalate <=> 4-Methyl-2-oxopentanoate. (2R,3S)-3-Isopropylmalate + NAD+ <=> (2S)-2-Isopropyl-3-oxosuccinate + NADH + H+ (R04426, EC 1.1.1.85). Catalysed by 3-isopropylmalate dehydrogenase: HG535_0B04280. Then: 4-Methyl-2-oxopentanoate + CO2 <=> (2S)-2-Isopropyl-3-oxosuccinate (R01652). Non-enzymatic.

Reaction sequence 39
1. Acetyl-CoA <=> Malonyl-CoA. ATP + Acetyl-CoA + HCO3- <=> ADP + Orthophosphate + Malonyl-CoA (R00742, EC 6.4.1.2). Catalysed by acetyl-CoA carboxylase / biotin carboxylase 1: HG535_0A07120.
2. Malonyl-CoA <=> Malonyl-[acyl-carrier protein]. Malonyl-CoA + Acyl-carrier protein <=> CoA + Malonyl-[acyl-carrier protein] (R01626, EC 2.3.1.39, 2.3.1.86). Catalysed by [acyl-carrier-protein] S-malonyltransferase: HG535_0F05330; fatty acid synthase subunit beta, fungi type: HG535_0B06760.
3. From the substrate of step 1: Acetyl-CoA <=> Acetyl-[acyl-carrier protein]. Acetyl-CoA + Acyl-carrier protein <=> CoA + Acetyl-[acyl-carrier protein] (R01624, EC 2.3.1.86). Catalysed by fatty acid synthase subunit beta, fungi type: HG535_0B06760.
4. Acetyl-[acyl-carrier protein] + Malonyl-[acyl-carrier protein] <=> Acetoacetyl-[acp]. Reaction R04355 (HG535_0A06580, HG535_0D02420, HG535_0F03750), as in step 1 of reaction sequence 1.

Reaction sequence 40
1. D-Fructose 6-phosphate <=> D-Glucosamine 6-phosphate. L-Glutamine + D-Fructose 6-phosphate <=> L-Glutamate + D-Glucosamine 6-phosphate (R00768, EC 2.6.1.16). Catalysed by glutamine---fructose-6-phosphate transaminase (isomerizing): HG535_0D03380.
2. D-Glucosamine 6-phosphate <=> N-Acetyl-D-glucosamine 6-phosphate. Acetyl-CoA + D-Glucosamine 6-phosphate <=> CoA + N-Acetyl-D-glucosamine 6-phosphate (R02058, EC 2.3.1.4). Catalysed by glucosamine-phosphate N-acetyltransferase: HG535_0H02170.
3. N-Acetyl-D-glucosamine 6-phosphate <=> N-Acetyl-alpha-D-glucosamine 1-phosphate (R08193, EC 5.4.2.3). Catalysed by phosphoacetylglucosamine mutase: HG535_0G03050.
4. N-Acetyl-alpha-D-glucosamine 1-phosphate <=> UDP-N-acetyl-alpha-D-glucosamine. UTP + N-Acetyl-alpha-D-glucosamine 1-phosphate <=> Diphosphate + UDP-N-acetyl-alpha-D-glucosamine (R00416, EC 2.7.7.23). Catalysed by UDP-N-acetylglucosamine/UDP-N-acetylgalactosamine diphosphorylase: HG535_0D01400.

Reaction sequence 41
1. L-Ornithine <=> L-Glutamate 5-semialdehyde. L-Ornithine + 2-Oxoglutarate <=> L-Glutamate 5-semialdehyde + L-Glutamate (R00667, EC 2.6.1.13). Catalysed by ornithine--oxo-acid transaminase: HG535_0E01930.
2. L-Glutamate 5-semialdehyde <=> (S)-1-Pyrroline-5-carboxylate. L-Glutamate 5-semialdehyde <=> (S)-1-Pyrroline-5-carboxylate + H2O (R03314). Non-enzymatic.
3. (S)-1-Pyrroline-5-carboxylate <=> L-Proline. L-Proline + NAD+ <=> (S)-1-Pyrroline-5-carboxylate + NADH + H+ (R01248, EC 1.5.1.2). Catalysed by pyrroline-5-carboxylate reductase: HG535_0C00520. Alternatively: L-Proline + NADP+ <=> (S)-1-Pyrroline-5-carboxylate + NADPH + H+ (R01251, EC 1.5.1.2). Catalysed by pyrroline-5-carboxylate reductase: HG535_0C00520.
4. L-Proline <=> (S)-1-Pyrroline-5-carboxylate. L-Proline + Quinone <=> (S)-1-Pyrroline-5-carboxylate + Hydroquinone (R01253, EC 1.5.5.2). Catalysed by proline dehydrogenase: HG535_0A08400.

Reaction sequence 42
1. 3-Phospho-D-glycerate <=> 3-Phosphonooxypyruvate. 3-Phospho-D-glycerate + NAD+ <=> 3-Phosphonooxypyruvate + NADH + H+ (R01513, EC 1.1.1.95). Catalysed by D-3-phosphoglycerate dehydrogenase / 2-oxoglutarate reductase: HG535_0E03290.
2. 3-Phosphonooxypyruvate <=> O-Phospho-L-serine. O-Phospho-L-serine + 2-Oxoglutarate <=> 3-Phosphonooxypyruvate + L-Glutamate (R04173, EC 2.6.1.52). Catalysed by phosphoserine aminotransferase: HG535_0G02320.
3. O-Phospho-L-serine <=> L-Serine. O-Phospho-L-serine + H2O <=> L-Serine + Orthophosphate (R00582, EC 3.1.3.3). Catalysed by phosphoserine phosphatase: HG535_0B00670.

Reaction sequence 43
1. Chorismate <=> Prephenate (R01715, EC 5.4.99.5). Catalysed by chorismate mutase: HG535_0A02350.
2. Prephenate <=> Phenylpyruvate. Prephenate <=> Phenylpyruvate + H2O + CO2 (R01373, EC 4.2.1.51). Catalysed by prephenate dehydratase: HG535_0F01990.
3. Phenylpyruvate <=> L-Phenylalanine. L-Phenylalanine + 2-Oxoglutarate <=> Phenylpyruvate + L-Glutamate (R00694, EC 2.6.1.1, 2.6.1.5, 2.6.1.57, 2.6.1.9). Catalysed by histidinol-phosphate aminotransferase: HG535_0D02380; aromatic amino acid aminotransferase I / 2-aminoadipate transaminase: HG535_0B02410, HG535_0F03900; aromatic amino acid aminotransferase II: HG535_0G00510; aspartate aminotransferase, cytoplasmic: HG535_0D02790; aspartate aminotransferase, mitochondrial: HG535_0D03360.

Reaction sequence 44
1. Chorismate <=> Prephenate. Reaction R01715 (HG535_0A02350), as in step 1 of reaction sequence 43.
2. Prephenate <=> 3-(4-Hydroxyphenyl)pyruvate. Prephenate + NADP+ <=> 3-(4-Hydroxyphenyl)pyruvate + CO2 + NADPH + H+ (R01730, EC 1.3.1.13). Catalysed by prephenate dehydrogenase (NADP+): HG535_0H02950.
3. 3-(4-Hydroxyphenyl)pyruvate <=> L-Tyrosine. L-Tyrosine + 2-Oxoglutarate <=> 3-(4-Hydroxyphenyl)pyruvate + L-Glutamate (R00734, EC 2.6.1.1, 2.6.1.5, 2.6.1.57, 2.6.1.9). Catalysed by histidinol-phosphate aminotransferase: HG535_0D02380; aromatic amino acid aminotransferase I / 2-aminoadipate transaminase: HG535_0B02410, HG535_0F03900; aromatic amino acid aminotransferase II: HG535_0G00510; aspartate aminotransferase, cytoplasmic: HG535_0D02790; aspartate aminotransferase, mitochondrial: HG535_0D03360.

Reaction sequence 45
1. Dimethylallyl diphosphate + Isopentenyl diphosphate <=> Geranyl diphosphate. Dimethylallyl diphosphate + Isopentenyl diphosphate <=> Diphosphate + Geranyl diphosphate (R01658, EC 2.5.1.1). Catalysed by farnesyl diphosphate synthase: HG535_0E05250; geranylgeranyl diphosphate synthase, type III: HG535_0A05570.
2. Geranyl diphosphate + Isopentenyl diphosphate <=> trans,trans-Farnesyl diphosphate. Geranyl diphosphate + Isopentenyl diphosphate <=> Diphosphate + trans,trans-Farnesyl diphosphate (R02003, EC 2.5.1.10). Catalysed by farnesyl diphosphate synthase: HG535_0E05250; geranylgeranyl diphosphate synthase, type III: HG535_0A05570.
3. trans,trans-Farnesyl diphosphate + Isopentenyl diphosphate <=> Geranylgeranyl diphosphate. trans,trans-Farnesyl diphosphate + Isopentenyl diphosphate <=> Diphosphate + Geranylgeranyl diphosphate (R02061, EC 2.5.1.29). Catalysed by geranylgeranyl diphosphate synthase, type III: HG535_0A05570.

Reaction sequence 46
1. L-Glutamate <=> L-Glutamyl 5-phosphate. ATP + L-Glutamate <=> ADP + L-Glutamyl 5-phosphate (R00239, EC 2.7.2.11). Catalysed by glutamate 5-kinase: HG535_0A04210.
2. L-Glutamyl 5-phosphate <=> L-Glutamate 5-semialdehyde. L-Glutamate 5-semialdehyde + Orthophosphate + NADP+ <=> L-Glutamyl 5-phosphate + NADPH + H+ (R03313, EC 1.2.1.41). Catalysed by glutamate-5-semialdehyde dehydrogenase: HG535_0E02760.
3. L-Glutamate 5-semialdehyde <=> (S)-1-Pyrroline-5-carboxylate. L-Glutamate 5-semialdehyde <=> (S)-1-Pyrroline-5-carboxylate + H2O (R03314). Non-enzymatic.
4. (S)-1-Pyrroline-5-carboxylate <=> L-Proline. Reaction R01251 (HG535_0C00520), as in step 3 of reaction sequence 41.

Reaction sequence 47
1. Triacylglycerol <=> 1,2-Diacyl-sn-glycerol. Triacylglycerol + H2O <=> 1,2-Diacyl-sn-glycerol + Fatty acid (R02250, EC 3.1.1.3). Catalysed by triacylglycerol lipase: HG535_0A01190; TAG lipase / steryl ester hydrolase / phospholipase A2 / LPA acyltransferase: HG535_0F05900; TAG lipase / lysophosphatidylethanolamine acyltransferase: HG535_0E00230; lipase ATG15: HG535_0A07380.
2. 1,2-Diacyl-sn-glycerol <=> 1-Acylglycerol. 1,2-Diacyl-sn-glycerol + H2O <=> 1-Acylglycerol + Fatty acid (R02687, EC 3.1.1.3). Catalysed by triacylglycerol lipase: HG535_0A01190; TAG lipase / steryl ester hydrolase / phospholipase A2 / LPA acyltransferase: HG535_0F05900; TAG lipase / lysophosphatidylethanolamine acyltransferase: HG535_0E00230; lipase ATG15: HG535_0A07380.
3. 1-Acylglycerol <=> Glycerol. 1-Acylglycerol + H2O <=> Glycerol + Fatty acid (R01351, EC 3.1.1.23). Catalysed by acylglycerol lipase: HG535_0D03550; acylglycerol lipase: HG535_0A06560.

Reaction sequence 48
1. alpha-D-Glucose <=> alpha-D-Glucose 6-phosphate. Reaction R01786 (HG535_0A00500, HG535_0E01730, HG535_0G05140), as in step 1 of reaction sequence 8.
2. alpha-D-Glucose 6-phosphate <=> D-Glucose 1-phosphate. D-Glucose 1-phosphate <=> alpha-D-Glucose 6-phosphate (R00959, EC 5.4.2.2). Catalysed by phosphoglucomutase: HG535_0A07760, HG535_0D03070, HG535_0F02860.
3. D-Glucose 1-phosphate <=> UDP-glucose. UTP + D-Glucose 1-phosphate <=> Diphosphate + UDP-glucose (R00289, EC 2.7.7.9). Catalysed by UTP--glucose-1-phosphate uridylyltransferase: HG535_0A08280.

Reaction sequence 49
1. Choline <=> Choline phosphate. ATP + Choline <=> ADP + Choline phosphate (R01021, EC 2.7.1.32). Catalysed by choline kinase: HG535_0G03800.
2. Choline phosphate <=> CDP-choline. CTP + Choline phosphate <=> Diphosphate + CDP-choline (R01890, EC 2.7.7.15). Catalysed by choline-phosphate cytidylyltransferase: HG535_0B00550.
3. CDP-choline <=> Phosphatidylcholine. CDP-choline + 1,2-Diacyl-sn-glycerol <=> CMP + Phosphatidylcholine (R01321, EC 2.7.8.2). Catalysed by diacylglycerol cholinephosphotransferase: HG535_0G00850.

Reaction sequence 50
1. Phosphatidylethanolamine <=> Phosphatidyl-N-methylethanolamine. S-Adenosyl-L-methionine + Phosphatidylethanolamine <=> S-Adenosyl-L-homocysteine + Phosphatidyl-N-methylethanolamine (R02056, EC 2.1.1.17). Catalysed by phosphatidylethanolamine/phosphatidyl-N-methylethanolamine N-methyltransferase: HG535_0G05490; phosphatidylethanolamine N-methyltransferase: HG535_0B05720.
2. Phosphatidyl-N-methylethanolamine <=> Phosphatidyl-N-dimethylethanolamine. S-Adenosyl-L-methionine + Phosphatidyl-N-methylethanolamine <=> S-Adenosyl-L-homocysteine + Phosphatidyl-N-dimethylethanolamine (R03424, EC 2.1.1.71). Catalysed by phosphatidylethanolamine/phosphatidyl-N-methylethanolamine N-methyltransferase: HG535_0G05490.
3. Phosphatidyl-N-dimethylethanolamine <=> Phosphatidylcholine. S-Adenosyl-L-methionine + Phosphatidyl-N-dimethylethanolamine <=> S-Adenosyl-L-homocysteine + Phosphatidylcholine (R01320, EC 2.1.1.71). Catalysed by phosphatidylethanolamine/phosphatidyl-N-methylethanolamine N-methyltransferase: HG535_0G05490.

Reaction sequence 51
1. Phosphatidate <=> CDP-diacylglycerol. CTP + Phosphatidate <=> Diphosphate + CDP-diacylglycerol (R01799, EC 2.7.7.41). Catalysed by phosphatidate cytidylyltransferase: HG535_0C02080.

This pathway is Metabolic pathways - Zygotorulaspora mrakii.
KEGG pathway zmk01100
